Water-water cycle in an organism or community that the file does not name (part 110 of 206)
Subsystem of Model Exported from COBRA Toolbox (emilpaulitz/PCM), a genome-scale metabolic model of an organism or community that the file does not name. It holds 4779 reactions and 70 genes.

2542. photosystem II, EC 1.10.3.9
   2 H2O, water [chloroplast] + 4 H+, proton [chloroplast] + 4 Photon [chloroplast] + 2 Plastoquinone-9 [chloroplast] + 0.00847227 prot_G00024 [chloroplast] + 0.00585607 prot_G00137 [chloroplast] + 0.00852701 prot_G00232 [chloroplast] + 0.0043989 prot_G00284 [chloroplast] + 0.00411388 prot_G00503 [chloroplast] + 0.00354605 prot_G00579 [chloroplast] + 0.0105973 prot_G00800 [chloroplast] + 0.00334461 prot_G00816 [chloroplast] + 0.00721216 prot_G01079 [chloroplast] + 0.0118793 prot_G01589 [chloroplast] + 0.0170967 prot_G01601 [chloroplast] + 0.0033811 prot_G01740 [chloroplast] + 0.014829 prot_G01779 [chloroplast] + 0.0144323 prot_P56761 [chloroplast] + 0.00342562 prot_P56779 [chloroplast] + 0.00150243 prot_P56781 [chloroplast] + 0.0025454 prot_P56782 [chloroplast] + 0.00239724 prot_P56790 [chloroplast] + 0.00163125 prot_P60129 [chloroplast] + 0.00139477 prot_P61839 [chloroplast] + 0.00161446 prot_P62095 [chloroplast] + 0.00152104 prot_P62100 [chloroplast] + 0.00138054 prot_P62109 [chloroplast] + 0.00172321 prot_P62113 [chloroplast] => O2, oxygen [chloroplast] + 4 H+, proton [thylakoidLumen] + 2 Plastoquinol-9 [chloroplast]
   Genes: ATTanz_1_CG10300 and ATTanz_1_CG10430 and ATTanz_1_CG11030 and ATTanz_1_CG11160 and ATTanz_1_1G15490 and ATTanz_1_1G42390 and ATTanz_1_1G59910 and ATTanz_1_1G70640 and ATTanz_1_2G14190 and ATTanz_1_2G29960 and ATTanz_1_3G30260 and ATTanz_1_3G46540 and ATTanz_1_4G28350 and AtCg00070 and AtCg00080 and AtCg00220 and AtCg00270 and AtCg00300 and AtCg00550 and AtCg00560 and AtCg00570 and AtCg00580 and AtCg00690 and AtCg00700

2543. photosystem II, EC 1.10.3.9
   2 H2O, water [chloroplast] + 4 H+, proton [chloroplast] + 4 Photon [chloroplast] + 2 Plastoquinone-9 [chloroplast] + 0.00847227 prot_G00024 [chloroplast] + 0.00585607 prot_G00137 [chloroplast] + 0.00852701 prot_G00232 [chloroplast] + 0.0043989 prot_G00284 [chloroplast] + 0.00411388 prot_G00503 [chloroplast] + 0.00354605 prot_G00579 [chloroplast] + 0.0105973 prot_G00800 [chloroplast] + 0.00334461 prot_G00816 [chloroplast] + 0.00721216 prot_G01079 [chloroplast] + 0.0033811 prot_G01568 [chloroplast] + 0.0118793 prot_G01589 [chloroplast] + 0.0170967 prot_G01673 [chloroplast] + 0.014829 prot_G01779 [chloroplast] + 0.0144323 prot_P56761 [chloroplast] + 0.00342562 prot_P56779 [chloroplast] + 0.00150243 prot_P56781 [chloroplast] + 0.0025454 prot_P56782 [chloroplast] + 0.00239724 prot_P56790 [chloroplast] + 0.00163125 prot_P60129 [chloroplast] + 0.00139477 prot_P61839 [chloroplast] + 0.00161446 prot_P62095 [chloroplast] + 0.00152104 prot_P62100 [chloroplast] + 0.00138054 prot_P62109 [chloroplast] + 0.00172321 prot_P62113 [chloroplast] => O2, oxygen [chloroplast] + 4 H+, proton [thylakoidLumen] + 2 Plastoquinol-9 [chloroplast]
   Genes: ATTanz_1_CG10300 and ATTanz_1_CG10430 and ATTanz_1_CG10940 and ATTanz_1_CG11250 and ATTanz_1_1G15490 and ATTanz_1_1G42390 and ATTanz_1_1G59910 and ATTanz_1_1G70640 and ATTanz_1_2G14190 and ATTanz_1_2G29960 and ATTanz_1_3G30260 and ATTanz_1_3G46540 and ATTanz_1_4G28350 and AtCg00070 and AtCg00080 and AtCg00220 and AtCg00270 and AtCg00300 and AtCg00550 and AtCg00560 and AtCg00570 and AtCg00580 and AtCg00690 and AtCg00700

2544. photosystem II, EC 1.10.3.9
   2 H2O, water [chloroplast] + 4 H+, proton [chloroplast] + 4 Photon [chloroplast] + 2 Plastoquinone-9 [chloroplast] + 0.00847227 prot_G00024 [chloroplast] + 0.00585607 prot_G00137 [chloroplast] + 0.00852701 prot_G00232 [chloroplast] + 0.0043989 prot_G00284 [chloroplast] + 0.00411388 prot_G00503 [chloroplast] + 0.00354605 prot_G00579 [chloroplast] + 0.0105973 prot_G00800 [chloroplast] + 0.00334461 prot_G00816 [chloroplast] + 0.00721216 prot_G01079 [chloroplast] + 0.0118793 prot_G01589 [chloroplast] + 0.0170967 prot_G01639 [chloroplast] + 0.0033811 prot_G01664 [chloroplast] + 0.014829 prot_G01779 [chloroplast] + 0.0144323 prot_P56761 [chloroplast] + 0.00342562 prot_P56779 [chloroplast] + 0.00150243 prot_P56781 [chloroplast] + 0.0025454 prot_P56782 [chloroplast] + 0.00239724 prot_P56790 [chloroplast] + 0.00163125 prot_P60129 [chloroplast] + 0.00139477 prot_P61839 [chloroplast] + 0.00161446 prot_P62095 [chloroplast] + 0.00152104 prot_P62100 [chloroplast] + 0.00138054 prot_P62109 [chloroplast] + 0.00172321 prot_P62113 [chloroplast] => O2, oxygen [chloroplast] + 4 H+, proton [thylakoidLumen] + 2 Plastoquinol-9 [chloroplast]
   Genes: ATTanz_1_CG10300 and ATTanz_1_CG10430 and ATTanz_1_CG10930 and ATTanz_1_CG11260 and ATTanz_1_1G15490 and ATTanz_1_1G42390 and ATTanz_1_1G59910 and ATTanz_1_1G70640 and ATTanz_1_2G14190 and ATTanz_1_2G29960 and ATTanz_1_3G30260 and ATTanz_1_3G46540 and ATTanz_1_4G28350 and AtCg00070 and AtCg00080 and AtCg00220 and AtCg00270 and AtCg00300 and AtCg00550 and AtCg00560 and AtCg00570 and AtCg00580 and AtCg00690 and AtCg00700

2545. photosystem II, EC 1.10.3.9
   2 H2O, water [chloroplast] + 4 H+, proton [chloroplast] + 4 Photon [chloroplast] + 2 Plastoquinone-9 [chloroplast] + 0.00847227 prot_G00024 [chloroplast] + 0.00585607 prot_G00137 [chloroplast] + 0.00852701 prot_G00232 [chloroplast] + 0.0043989 prot_G00284 [chloroplast] + 0.00411388 prot_G00503 [chloroplast] + 0.00354605 prot_G00579 [chloroplast] + 0.0105973 prot_G00800 [chloroplast] + 0.00334461 prot_G00816 [chloroplast] + 0.00721216 prot_G01079 [chloroplast] + 0.0162694 prot_G01576 [chloroplast] + 0.0118793 prot_G01589 [chloroplast] + 0.0033811 prot_G01722 [chloroplast] + 0.014829 prot_G01779 [chloroplast] + 0.0144323 prot_P56761 [chloroplast] + 0.00342562 prot_P56779 [chloroplast] + 0.00150243 prot_P56781 [chloroplast] + 0.0025454 prot_P56782 [chloroplast] + 0.00239724 prot_P56790 [chloroplast] + 0.00163125 prot_P60129 [chloroplast] + 0.00139477 prot_P61839 [chloroplast] + 0.00161446 prot_P62095 [chloroplast] + 0.00152104 prot_P62100 [chloroplast] + 0.00138054 prot_P62109 [chloroplast] + 0.00172321 prot_P62113 [chloroplast] => O2, oxygen [chloroplast] + 4 H+, proton [thylakoidLumen] + 2 Plastoquinol-9 [chloroplast]
   Genes: ATTanz_1_CG10300 and ATTanz_1_CG10430 and ATTanz_1_CG10730 and ATTanz_1_CG11460 and ATTanz_1_1G15490 and ATTanz_1_1G42390 and ATTanz_1_1G59910 and ATTanz_1_1G70640 and ATTanz_1_2G14190 and ATTanz_1_2G29960 and ATTanz_1_3G30260 and ATTanz_1_3G46540 and ATTanz_1_4G28350 and AtCg00070 and AtCg00080 and AtCg00220 and AtCg00270 and AtCg00300 and AtCg00550 and AtCg00560 and AtCg00570 and AtCg00580 and AtCg00690 and AtCg00700

2546. photosystem II, EC 1.10.3.9
   2 H2O, water [chloroplast] + 4 H+, proton [chloroplast] + 4 Photon [chloroplast] + 2 Plastoquinone-9 [chloroplast] + 0.00847227 prot_G00024 [chloroplast] + 0.00585607 prot_G00137 [chloroplast] + 0.00852701 prot_G00232 [chloroplast] + 0.0043989 prot_G00284 [chloroplast] + 0.00411388 prot_G00503 [chloroplast] + 0.00354605 prot_G00579 [chloroplast] + 0.00334461 prot_G00816 [chloroplast] + 0.00721216 prot_G01079 [chloroplast] + 0.0106338 prot_G01365 [chloroplast] + 0.0033811 prot_G01684 [chloroplast] + 0.0266649 prot_G01696 [chloroplast] + 0.0118793 prot_G01706 [chloroplast] + 0.0170967 prot_G01717 [chloroplast] + 0.0144323 prot_P56761 [chloroplast] + 0.00342562 prot_P56779 [chloroplast] + 0.00150243 prot_P56781 [chloroplast] + 0.0025454 prot_P56782 [chloroplast] + 0.00239724 prot_P56790 [chloroplast] + 0.00163125 prot_P60129 [chloroplast] + 0.00139477 prot_P61839 [chloroplast] + 0.00161446 prot_P62095 [chloroplast] + 0.00152104 prot_P62100 [chloroplast] + 0.00138054 prot_P62109 [chloroplast] + 0.00172321 prot_P62113 [chloroplast] => O2, oxygen [chloroplast] + 4 H+, proton [thylakoidLumen] + 2 Plastoquinol-9 [chloroplast]
   Genes: ATTanz_1_CG10190 and ATTanz_1_CG10590 and ATTanz_1_CG11150 and ATTanz_1_CG11570 and ATTanz_1_1G15490 and ATTanz_1_1G42390 and ATTanz_1_1G59910 and ATTanz_1_1G70640 and ATTanz_1_2G14190 and ATTanz_1_2G29960 and ATTanz_1_3G30260 and ATTanz_1_4G28350 and ATTanz_1_5G66040 and AtCg00070 and AtCg00080 and AtCg00220 and AtCg00270 and AtCg00300 and AtCg00550 and AtCg00560 and AtCg00570 and AtCg00580 and AtCg00690 and AtCg00700

2547. photosystem II, EC 1.10.3.9
   2 H2O, water [chloroplast] + 4 H+, proton [chloroplast] + 4 Photon [chloroplast] + 2 Plastoquinone-9 [chloroplast] + 0.00847227 prot_G00024 [chloroplast] + 0.00585607 prot_G00137 [chloroplast] + 0.00852701 prot_G00232 [chloroplast] + 0.0043989 prot_G00284 [chloroplast] + 0.00411388 prot_G00503 [chloroplast] + 0.00354605 prot_G00579 [chloroplast] + 0.0105973 prot_G00800 [chloroplast] + 0.00334461 prot_G00816 [chloroplast] + 0.00721216 prot_G01079 [chloroplast] + 0.0033811 prot_G01636 [chloroplast] + 0.0266649 prot_G01698 [chloroplast] + 0.0118793 prot_G01706 [chloroplast] + 0.0170967 prot_G01717 [chloroplast] + 0.0144323 prot_P56761 [chloroplast] + 0.00342562 prot_P56779 [chloroplast] + 0.00150243 prot_P56781 [chloroplast] + 0.0025454 prot_P56782 [chloroplast] + 0.00239724 prot_P56790 [chloroplast] + 0.00163125 prot_P60129 [chloroplast] + 0.00139477 prot_P61839 [chloroplast] + 0.00161446 prot_P62095 [chloroplast] + 0.00152104 prot_P62100 [chloroplast] + 0.00138054 prot_P62109 [chloroplast] + 0.00172321 prot_P62113 [chloroplast] => O2, oxygen [chloroplast] + 4 H+, proton [thylakoidLumen] + 2 Plastoquinol-9 [chloroplast]
   Genes: ATTanz_1_CG10190 and ATTanz_1_CG10540 and ATTanz_1_CG11040 and ATTanz_1_CG11150 and ATTanz_1_1G15490 and ATTanz_1_1G42390 and ATTanz_1_1G59910 and ATTanz_1_1G70640 and ATTanz_1_2G14190 and ATTanz_1_2G29960 and ATTanz_1_3G30260 and ATTanz_1_3G46540 and ATTanz_1_4G28350 and AtCg00070 and AtCg00080 and AtCg00220 and AtCg00270 and AtCg00300 and AtCg00550 and AtCg00560 and AtCg00570 and AtCg00580 and AtCg00690 and AtCg00700

2548. photosystem II, EC 1.10.3.9
   2 H2O, water [chloroplast] + 4 H+, proton [chloroplast] + 4 Photon [chloroplast] + 2 Plastoquinone-9 [chloroplast] + 0.00847227 prot_G00024 [chloroplast] + 0.00585607 prot_G00137 [chloroplast] + 0.00852701 prot_G00232 [chloroplast] + 0.0043989 prot_G00284 [chloroplast] + 0.00411388 prot_G00503 [chloroplast] + 0.00354605 prot_G00579 [chloroplast] + 0.0105973 prot_G00800 [chloroplast] + 0.00334461 prot_G00816 [chloroplast] + 0.00721216 prot_G01079 [chloroplast] + 0.0170967 prot_G01601 [chloroplast] + 0.0266649 prot_G01698 [chloroplast] + 0.0118793 prot_G01706 [chloroplast] + 0.0033811 prot_G01740 [chloroplast] + 0.0144323 prot_P56761 [chloroplast] + 0.00342562 prot_P56779 [chloroplast] + 0.00150243 prot_P56781 [chloroplast] + 0.0025454 prot_P56782 [chloroplast] + 0.00239724 prot_P56790 [chloroplast] + 0.00163125 prot_P60129 [chloroplast] + 0.00139477 prot_P61839 [chloroplast] + 0.00161446 prot_P62095 [chloroplast] + 0.00152104 prot_P62100 [chloroplast] + 0.00138054 prot_P62109 [chloroplast] + 0.00172321 prot_P62113 [chloroplast] => O2, oxygen [chloroplast] + 4 H+, proton [thylakoidLumen] + 2 Plastoquinol-9 [chloroplast]
   Genes: ATTanz_1_CG10190 and ATTanz_1_CG10540 and ATTanz_1_CG11030 and ATTanz_1_CG11160 and ATTanz_1_1G15490 and ATTanz_1_1G42390 and ATTanz_1_1G59910 and ATTanz_1_1G70640 and ATTanz_1_2G14190 and ATTanz_1_2G29960 and ATTanz_1_3G30260 and ATTanz_1_3G46540 and ATTanz_1_4G28350 and AtCg00070 and AtCg00080 and AtCg00220 and AtCg00270 and AtCg00300 and AtCg00550 and AtCg00560 and AtCg00570 and AtCg00580 and AtCg00690 and AtCg00700

2549. photosystem II, EC 1.10.3.9
   2 H2O, water [chloroplast] + 4 H+, proton [chloroplast] + 4 Photon [chloroplast] + 2 Plastoquinone-9 [chloroplast] + 0.00847227 prot_G00024 [chloroplast] + 0.00585607 prot_G00137 [chloroplast] + 0.00852701 prot_G00232 [chloroplast] + 0.0043989 prot_G00284 [chloroplast] + 0.00411388 prot_G00503 [chloroplast] + 0.00354605 prot_G00579 [chloroplast] + 0.0105973 prot_G00800 [chloroplast] + 0.00334461 prot_G00816 [chloroplast] + 0.00721216 prot_G01079 [chloroplast] + 0.0033811 prot_G01568 [chloroplast] + 0.0170967 prot_G01673 [chloroplast] + 0.0266649 prot_G01698 [chloroplast] + 0.0118793 prot_G01706 [chloroplast] + 0.0144323 prot_P56761 [chloroplast] + 0.00342562 prot_P56779 [chloroplast] + 0.00150243 prot_P56781 [chloroplast] + 0.0025454 prot_P56782 [chloroplast] + 0.00239724 prot_P56790 [chloroplast] + 0.00163125 prot_P60129 [chloroplast] + 0.00139477 prot_P61839 [chloroplast] + 0.00161446 prot_P62095 [chloroplast] + 0.00152104 prot_P62100 [chloroplast] + 0.00138054 prot_P62109 [chloroplast] + 0.00172321 prot_P62113 [chloroplast] => O2, oxygen [chloroplast] + 4 H+, proton [thylakoidLumen] + 2 Plastoquinol-9 [chloroplast]
   Genes: ATTanz_1_CG10190 and ATTanz_1_CG10540 and ATTanz_1_CG10940 and ATTanz_1_CG11250 and ATTanz_1_1G15490 and ATTanz_1_1G42390 and ATTanz_1_1G59910 and ATTanz_1_1G70640 and ATTanz_1_2G14190 and ATTanz_1_2G29960 and ATTanz_1_3G30260 and ATTanz_1_3G46540 and ATTanz_1_4G28350 and AtCg00070 and AtCg00080 and AtCg00220 and AtCg00270 and AtCg00300 and AtCg00550 and AtCg00560 and AtCg00570 and AtCg00580 and AtCg00690 and AtCg00700

2550. photosystem II, EC 1.10.3.9
   2 H2O, water [chloroplast] + 4 H+, proton [chloroplast] + 4 Photon [chloroplast] + 2 Plastoquinone-9 [chloroplast] + 0.00847227 prot_G00024 [chloroplast] + 0.00585607 prot_G00137 [chloroplast] + 0.00852701 prot_G00232 [chloroplast] + 0.0043989 prot_G00284 [chloroplast] + 0.00411388 prot_G00503 [chloroplast] + 0.00354605 prot_G00579 [chloroplast] + 0.0105973 prot_G00800 [chloroplast] + 0.00334461 prot_G00816 [chloroplast] + 0.00721216 prot_G01079 [chloroplast] + 0.0170967 prot_G01639 [chloroplast] + 0.0033811 prot_G01664 [chloroplast] + 0.0266649 prot_G01698 [chloroplast] + 0.0118793 prot_G01706 [chloroplast] + 0.0144323 prot_P56761 [chloroplast] + 0.00342562 prot_P56779 [chloroplast] + 0.00150243 prot_P56781 [chloroplast] + 0.0025454 prot_P56782 [chloroplast] + 0.00239724 prot_P56790 [chloroplast] + 0.00163125 prot_P60129 [chloroplast] + 0.00139477 prot_P61839 [chloroplast] + 0.00161446 prot_P62095 [chloroplast] + 0.00152104 prot_P62100 [chloroplast] + 0.00138054 prot_P62109 [chloroplast] + 0.00172321 prot_P62113 [chloroplast] => O2, oxygen [chloroplast] + 4 H+, proton [thylakoidLumen] + 2 Plastoquinol-9 [chloroplast]
   Genes: ATTanz_1_CG10190 and ATTanz_1_CG10540 and ATTanz_1_CG10930 and ATTanz_1_CG11260 and ATTanz_1_1G15490 and ATTanz_1_1G42390 and ATTanz_1_1G59910 and ATTanz_1_1G70640 and ATTanz_1_2G14190 and ATTanz_1_2G29960 and ATTanz_1_3G30260 and ATTanz_1_3G46540 and ATTanz_1_4G28350 and AtCg00070 and AtCg00080 and AtCg00220 and AtCg00270 and AtCg00300 and AtCg00550 and AtCg00560 and AtCg00570 and AtCg00580 and AtCg00690 and AtCg00700

2551. photosystem II, EC 1.10.3.9
   2 H2O, water [chloroplast] + 4 H+, proton [chloroplast] + 4 Photon [chloroplast] + 2 Plastoquinone-9 [chloroplast] + 0.00847227 prot_G00024 [chloroplast] + 0.00585607 prot_G00137 [chloroplast] + 0.00852701 prot_G00232 [chloroplast] + 0.0043989 prot_G00284 [chloroplast] + 0.00411388 prot_G00503 [chloroplast] + 0.00354605 prot_G00579 [chloroplast] + 0.0105973 prot_G00800 [chloroplast] + 0.00334461 prot_G00816 [chloroplast] + 0.00721216 prot_G01079 [chloroplast] + 0.0162694 prot_G01576 [chloroplast] + 0.0266649 prot_G01698 [chloroplast] + 0.0118793 prot_G01706 [chloroplast] + 0.0033811 prot_G01722 [chloroplast] + 0.0144323 prot_P56761 [chloroplast] + 0.00342562 prot_P56779 [chloroplast] + 0.00150243 prot_P56781 [chloroplast] + 0.0025454 prot_P56782 [chloroplast] + 0.00239724 prot_P56790 [chloroplast] + 0.00163125 prot_P60129 [chloroplast] + 0.00139477 prot_P61839 [chloroplast] + 0.00161446 prot_P62095 [chloroplast] + 0.00152104 prot_P62100 [chloroplast] + 0.00138054 prot_P62109 [chloroplast] + 0.00172321 prot_P62113 [chloroplast] => O2, oxygen [chloroplast] + 4 H+, proton [thylakoidLumen] + 2 Plastoquinol-9 [chloroplast]
   Genes: ATTanz_1_CG10190 and ATTanz_1_CG10540 and ATTanz_1_CG10730 and ATTanz_1_CG11460 and ATTanz_1_1G15490 and ATTanz_1_1G42390 and ATTanz_1_1G59910 and ATTanz_1_1G70640 and ATTanz_1_2G14190 and ATTanz_1_2G29960 and ATTanz_1_3G30260 and ATTanz_1_3G46540 and ATTanz_1_4G28350 and AtCg00070 and AtCg00080 and AtCg00220 and AtCg00270 and AtCg00300 and AtCg00550 and AtCg00560 and AtCg00570 and AtCg00580 and AtCg00690 and AtCg00700

2552. photosystem II, EC 1.10.3.9
   2 H2O, water [chloroplast] + 4 H+, proton [chloroplast] + 4 Photon [chloroplast] + 2 Plastoquinone-9 [chloroplast] + 0.00847227 prot_G00024 [chloroplast] + 0.00585607 prot_G00137 [chloroplast] + 0.00852701 prot_G00232 [chloroplast] + 0.0043989 prot_G00284 [chloroplast] + 0.00411388 prot_G00503 [chloroplast] + 0.00354605 prot_G00579 [chloroplast] + 0.0105973 prot_G00800 [chloroplast] + 0.00334461 prot_G00816 [chloroplast] + 0.00721216 prot_G01079 [chloroplast] + 0.0162694 prot_G01576 [chloroplast] + 0.0033811 prot_G01684 [chloroplast] + 0.0118793 prot_G01706 [chloroplast] + 0.014829 prot_G01779 [chloroplast] + 0.0144323 prot_P56761 [chloroplast] + 0.00342562 prot_P56779 [chloroplast] + 0.00150243 prot_P56781 [chloroplast] + 0.0025454 prot_P56782 [chloroplast] + 0.00239724 prot_P56790 [chloroplast] + 0.00163125 prot_P60129 [chloroplast] + 0.00139477 prot_P61839 [chloroplast] + 0.00161446 prot_P62095 [chloroplast] + 0.00152104 prot_P62100 [chloroplast] + 0.00138054 prot_P62109 [chloroplast] + 0.00172321 prot_P62113 [chloroplast] => O2, oxygen [chloroplast] + 4 H+, proton [thylakoidLumen] + 2 Plastoquinol-9 [chloroplast]
   Genes: ATTanz_1_CG10190 and ATTanz_1_CG10430 and ATTanz_1_CG10730 and ATTanz_1_CG11570 and ATTanz_1_1G15490 and ATTanz_1_1G42390 and ATTanz_1_1G59910 and ATTanz_1_1G70640 and ATTanz_1_2G14190 and ATTanz_1_2G29960 and ATTanz_1_3G30260 and ATTanz_1_3G46540 and ATTanz_1_4G28350 and AtCg00070 and AtCg00080 and AtCg00220 and AtCg00270 and AtCg00300 and AtCg00550 and AtCg00560 and AtCg00570 and AtCg00580 and AtCg00690 and AtCg00700

2553. photosystem II, EC 1.10.3.9
   2 H2O, water [chloroplast] + 4 H+, proton [chloroplast] + 4 Photon [chloroplast] + 2 Plastoquinone-9 [chloroplast] + 0.00847227 prot_G00024 [chloroplast] + 0.00585607 prot_G00137 [chloroplast] + 0.00852701 prot_G00232 [chloroplast] + 0.0043989 prot_G00284 [chloroplast] + 0.00411388 prot_G00503 [chloroplast] + 0.00354605 prot_G00579 [chloroplast] + 0.0105973 prot_G00800 [chloroplast] + 0.00334461 prot_G00816 [chloroplast] + 0.00721216 prot_G01079 [chloroplast] + 0.0118793 prot_G01575 [chloroplast] + 0.0266649 prot_G01619 [chloroplast] + 0.0170967 prot_G01717 [chloroplast] + 0.0033811 prot_G01740 [chloroplast] + 0.0144323 prot_P56761 [chloroplast] + 0.00342562 prot_P56779 [chloroplast] + 0.00150243 prot_P56781 [chloroplast] + 0.0025454 prot_P56782 [chloroplast] + 0.00239724 prot_P56790 [chloroplast] + 0.00163125 prot_P60129 [chloroplast] + 0.00139477 prot_P61839 [chloroplast] + 0.00161446 prot_P62095 [chloroplast] + 0.00152104 prot_P62100 [chloroplast] + 0.00138054 prot_P62109 [chloroplast] + 0.00172321 prot_P62113 [chloroplast] => O2, oxygen [chloroplast] + 4 H+, proton [thylakoidLumen] + 2 Plastoquinol-9 [chloroplast]
   Genes: ATTanz_1_CG10110 and ATTanz_1_CG10500 and ATTanz_1_CG11150 and ATTanz_1_CG11160 and ATTanz_1_1G15490 and ATTanz_1_1G42390 and ATTanz_1_1G59910 and ATTanz_1_1G70640 and ATTanz_1_2G14190 and ATTanz_1_2G29960 and ATTanz_1_3G30260 and ATTanz_1_3G46540 and ATTanz_1_4G28350 and AtCg00070 and AtCg00080 and AtCg00220 and AtCg00270 and AtCg00300 and AtCg00550 and AtCg00560 and AtCg00570 and AtCg00580 and AtCg00690 and AtCg00700

2554. photosystem II, EC 1.10.3.9
   2 H2O, water [chloroplast] + 4 H+, proton [chloroplast] + 4 Photon [chloroplast] + 2 Plastoquinone-9 [chloroplast] + 0.00847227 prot_G00024 [chloroplast] + 0.00585607 prot_G00137 [chloroplast] + 0.00852701 prot_G00232 [chloroplast] + 0.0043989 prot_G00284 [chloroplast] + 0.00411388 prot_G00503 [chloroplast] + 0.00354605 prot_G00579 [chloroplast] + 0.0105973 prot_G00800 [chloroplast] + 0.00334461 prot_G00816 [chloroplast] + 0.00721216 prot_G01079 [chloroplast] + 0.0033811 prot_G01636 [chloroplast] + 0.0170967 prot_G01673 [chloroplast] + 0.0266649 prot_G01696 [chloroplast] + 0.0118793 prot_G01726 [chloroplast] + 0.0144323 prot_P56761 [chloroplast] + 0.00342562 prot_P56779 [chloroplast] + 0.00150243 prot_P56781 [chloroplast] + 0.0025454 prot_P56782 [chloroplast] + 0.00239724 prot_P56790 [chloroplast] + 0.00163125 prot_P60129 [chloroplast] + 0.00139477 prot_P61839 [chloroplast] + 0.00161446 prot_P62095 [chloroplast] + 0.00152104 prot_P62100 [chloroplast] + 0.00138054 prot_P62109 [chloroplast] + 0.00172321 prot_P62113 [chloroplast] => O2, oxygen [chloroplast] + 4 H+, proton [thylakoidLumen] + 2 Plastoquinol-9 [chloroplast]
   Genes: ATTanz_1_CG10040 and ATTanz_1_CG10590 and ATTanz_1_CG11040 and ATTanz_1_CG11250 and ATTanz_1_1G15490 and ATTanz_1_1G42390 and ATTanz_1_1G59910 and ATTanz_1_1G70640 and ATTanz_1_2G14190 and ATTanz_1_2G29960 and ATTanz_1_3G30260 and ATTanz_1_3G46540 and ATTanz_1_4G28350 and AtCg00070 and AtCg00080 and AtCg00220 and AtCg00270 and AtCg00300 and AtCg00550 and AtCg00560 and AtCg00570 and AtCg00580 and AtCg00690 and AtCg00700

2555. photosystem II, EC 1.10.3.9
   2 H2O, water [chloroplast] + 4 H+, proton [chloroplast] + 4 Photon [chloroplast] + 2 Plastoquinone-9 [chloroplast] + 0.00847227 prot_G00024 [chloroplast] + 0.00585607 prot_G00137 [chloroplast] + 0.00852701 prot_G00232 [chloroplast] + 0.0043989 prot_G00284 [chloroplast] + 0.00411388 prot_G00503 [chloroplast] + 0.00354605 prot_G00579 [chloroplast] + 0.0105973 prot_G00800 [chloroplast] + 0.00334461 prot_G00816 [chloroplast] + 0.00721216 prot_G01079 [chloroplast] + 0.0170967 prot_G01601 [chloroplast] + 0.0033811 prot_G01664 [chloroplast] + 0.0266649 prot_G01696 [chloroplast] + 0.0118793 prot_G01726 [chloroplast] + 0.0144323 prot_P56761 [chloroplast] + 0.00342562 prot_P56779 [chloroplast] + 0.00150243 prot_P56781 [chloroplast] + 0.0025454 prot_P56782 [chloroplast] + 0.00239724 prot_P56790 [chloroplast] + 0.00163125 prot_P60129 [chloroplast] + 0.00139477 prot_P61839 [chloroplast] + 0.00161446 prot_P62095 [chloroplast] + 0.00152104 prot_P62100 [chloroplast] + 0.00138054 prot_P62109 [chloroplast] + 0.00172321 prot_P62113 [chloroplast] => O2, oxygen [chloroplast] + 4 H+, proton [thylakoidLumen] + 2 Plastoquinol-9 [chloroplast]
   Genes: ATTanz_1_CG10040 and ATTanz_1_CG10590 and ATTanz_1_CG11030 and ATTanz_1_CG11260 and ATTanz_1_1G15490 and ATTanz_1_1G42390 and ATTanz_1_1G59910 and ATTanz_1_1G70640 and ATTanz_1_2G14190 and ATTanz_1_2G29960 and ATTanz_1_3G30260 and ATTanz_1_3G46540 and ATTanz_1_4G28350 and AtCg00070 and AtCg00080 and AtCg00220 and AtCg00270 and AtCg00300 and AtCg00550 and AtCg00560 and AtCg00570 and AtCg00580 and AtCg00690 and AtCg00700

2556. photosystem II, EC 1.10.3.9
   2 H2O, water [chloroplast] + 4 H+, proton [chloroplast] + 4 Photon [chloroplast] + 2 Plastoquinone-9 [chloroplast] + 0.00847227 prot_G00024 [chloroplast] + 0.00585607 prot_G00137 [chloroplast] + 0.00852701 prot_G00232 [chloroplast] + 0.0043989 prot_G00284 [chloroplast] + 0.00411388 prot_G00503 [chloroplast] + 0.00354605 prot_G00579 [chloroplast] + 0.0105973 prot_G00800 [chloroplast] + 0.00334461 prot_G00816 [chloroplast] + 0.00721216 prot_G01079 [chloroplast] + 0.0033811 prot_G01568 [chloroplast] + 0.0266649 prot_G01696 [chloroplast] + 0.0118793 prot_G01726 [chloroplast] + 0.0167511 prot_G01767 [chloroplast] + 0.0144323 prot_P56761 [chloroplast] + 0.00342562 prot_P56779 [chloroplast] + 0.00150243 prot_P56781 [chloroplast] + 0.0025454 prot_P56782 [chloroplast] + 0.00239724 prot_P56790 [chloroplast] + 0.00163125 prot_P60129 [chloroplast] + 0.00139477 prot_P61839 [chloroplast] + 0.00161446 prot_P62095 [chloroplast] + 0.00152104 prot_P62100 [chloroplast] + 0.00138054 prot_P62109 [chloroplast] + 0.00172321 prot_P62113 [chloroplast] => O2, oxygen [chloroplast] + 4 H+, proton [thylakoidLumen] + 2 Plastoquinol-9 [chloroplast]
   Genes: ATTanz_1_CG10040 and ATTanz_1_CG10590 and ATTanz_1_CG10940 and ATTanz_1_CG11350 and ATTanz_1_1G15490 and ATTanz_1_1G42390 and ATTanz_1_1G59910 and ATTanz_1_1G70640 and ATTanz_1_2G14190 and ATTanz_1_2G29960 and ATTanz_1_3G30260 and ATTanz_1_3G46540 and ATTanz_1_4G28350 and AtCg00070 and AtCg00080 and AtCg00220 and AtCg00270 and AtCg00300 and AtCg00550 and AtCg00560 and AtCg00570 and AtCg00580 and AtCg00690 and AtCg00700

2557. photosystem II, EC 1.10.3.9
   2 H2O, water [chloroplast] + 4 H+, proton [chloroplast] + 4 Photon [chloroplast] + 2 Plastoquinone-9 [chloroplast] + 0.00847227 prot_G00024 [chloroplast] + 0.00585607 prot_G00137 [chloroplast] + 0.00852701 prot_G00232 [chloroplast] + 0.0043989 prot_G00284 [chloroplast] + 0.00411388 prot_G00503 [chloroplast] + 0.00354605 prot_G00579 [chloroplast] + 0.00334461 prot_G00816 [chloroplast] + 0.00721216 prot_G01079 [chloroplast] + 0.0106338 prot_G01365 [chloroplast] + 0.0266649 prot_G01619 [chloroplast] + 0.0118793 prot_G01706 [chloroplast] + 0.0170967 prot_G01731 [chloroplast] + 0.0033811 prot_G01765 [chloroplast] + 0.0144323 prot_P56761 [chloroplast] + 0.00342562 prot_P56779 [chloroplast] + 0.00150243 prot_P56781 [chloroplast] + 0.0025454 prot_P56782 [chloroplast] + 0.00239724 prot_P56790 [chloroplast] + 0.00163125 prot_P60129 [chloroplast] + 0.00139477 prot_P61839 [chloroplast] + 0.00161446 prot_P62095 [chloroplast] + 0.00152104 prot_P62100 [chloroplast] + 0.00138054 prot_P62109 [chloroplast] + 0.00172321 prot_P62113 [chloroplast] => O2, oxygen [chloroplast] + 4 H+, proton [thylakoidLumen] + 2 Plastoquinol-9 [chloroplast]
   Genes: ATTanz_1_CG10190 and ATTanz_1_CG10500 and ATTanz_1_CG11360 and ATTanz_1_CG11450 and ATTanz_1_1G15490 and ATTanz_1_1G42390 and ATTanz_1_1G59910 and ATTanz_1_1G70640 and ATTanz_1_2G14190 and ATTanz_1_2G29960 and ATTanz_1_3G30260 and ATTanz_1_4G28350 and ATTanz_1_5G66040 and AtCg00070 and AtCg00080 and AtCg00220 and AtCg00270 and AtCg00300 and AtCg00550 and AtCg00560 and AtCg00570 and AtCg00580 and AtCg00690 and AtCg00700

2558. photosystem II, EC 1.10.3.9
   2 H2O, water [chloroplast] + 4 H+, proton [chloroplast] + 4 Photon [chloroplast] + 2 Plastoquinone-9 [chloroplast] + 0.00847227 prot_G00024 [chloroplast] + 0.00585607 prot_G00137 [chloroplast] + 0.00852701 prot_G00232 [chloroplast] + 0.0043989 prot_G00284 [chloroplast] + 0.00411388 prot_G00503 [chloroplast] + 0.00354605 prot_G00579 [chloroplast] + 0.0105973 prot_G00800 [chloroplast] + 0.00334461 prot_G00816 [chloroplast] + 0.00721216 prot_G01079 [chloroplast] + 0.0170967 prot_G01639 [chloroplast] + 0.0266649 prot_G01696 [chloroplast] + 0.0118793 prot_G01726 [chloroplast] + 0.0033811 prot_G01765 [chloroplast] + 0.0144323 prot_P56761 [chloroplast] + 0.00342562 prot_P56779 [chloroplast] + 0.00150243 prot_P56781 [chloroplast] + 0.0025454 prot_P56782 [chloroplast] + 0.00239724 prot_P56790 [chloroplast] + 0.00163125 prot_P60129 [chloroplast] + 0.00139477 prot_P61839 [chloroplast] + 0.00161446 prot_P62095 [chloroplast] + 0.00152104 prot_P62100 [chloroplast] + 0.00138054 prot_P62109 [chloroplast] + 0.00172321 prot_P62113 [chloroplast] => O2, oxygen [chloroplast] + 4 H+, proton [thylakoidLumen] + 2 Plastoquinol-9 [chloroplast]
   Genes: ATTanz_1_CG10040 and ATTanz_1_CG10590 and ATTanz_1_CG10930 and ATTanz_1_CG11360 and ATTanz_1_1G15490 and ATTanz_1_1G42390 and ATTanz_1_1G59910 and ATTanz_1_1G70640 and ATTanz_1_2G14190 and ATTanz_1_2G29960 and ATTanz_1_3G30260 and ATTanz_1_3G46540 and ATTanz_1_4G28350 and AtCg00070 and AtCg00080 and AtCg00220 and AtCg00270 and AtCg00300 and AtCg00550 and AtCg00560 and AtCg00570 and AtCg00580 and AtCg00690 and AtCg00700

2559. photosystem II, EC 1.10.3.9
   2 H2O, water [chloroplast] + 4 H+, proton [chloroplast] + 4 Photon [chloroplast] + 2 Plastoquinone-9 [chloroplast] + 0.00847227 prot_G00024 [chloroplast] + 0.00585607 prot_G00137 [chloroplast] + 0.00852701 prot_G00232 [chloroplast] + 0.0043989 prot_G00284 [chloroplast] + 0.00411388 prot_G00503 [chloroplast] + 0.00354605 prot_G00579 [chloroplast] + 0.0105973 prot_G00800 [chloroplast] + 0.00334461 prot_G00816 [chloroplast] + 0.00721216 prot_G01079 [chloroplast] + 0.0118793 prot_G01589 [chloroplast] + 0.0170967 prot_G01601 [chloroplast] + 0.0033811 prot_G01636 [chloroplast] + 0.0266649 prot_G01698 [chloroplast] + 0.0144323 prot_P56761 [chloroplast] + 0.00342562 prot_P56779 [chloroplast] + 0.00150243 prot_P56781 [chloroplast] + 0.0025454 prot_P56782 [chloroplast] + 0.00239724 prot_P56790 [chloroplast] + 0.00163125 prot_P60129 [chloroplast] + 0.00139477 prot_P61839 [chloroplast] + 0.00161446 prot_P62095 [chloroplast] + 0.00152104 prot_P62100 [chloroplast] + 0.00138054 prot_P62109 [chloroplast] + 0.00172321 prot_P62113 [chloroplast] => O2, oxygen [chloroplast] + 4 H+, proton [thylakoidLumen] + 2 Plastoquinol-9 [chloroplast]
   Genes: ATTanz_1_CG10300 and ATTanz_1_CG10540 and ATTanz_1_CG11030 and ATTanz_1_CG11040 and ATTanz_1_1G15490 and ATTanz_1_1G42390 and ATTanz_1_1G59910 and ATTanz_1_1G70640 and ATTanz_1_2G14190 and ATTanz_1_2G29960 and ATTanz_1_3G30260 and ATTanz_1_3G46540 and ATTanz_1_4G28350 and AtCg00070 and AtCg00080 and AtCg00220 and AtCg00270 and AtCg00300 and AtCg00550 and AtCg00560 and AtCg00570 and AtCg00580 and AtCg00690 and AtCg00700

2560. photosystem II, EC 1.10.3.9
   2 H2O, water [chloroplast] + 4 H+, proton [chloroplast] + 4 Photon [chloroplast] + 2 Plastoquinone-9 [chloroplast] + 0.00847227 prot_G00024 [chloroplast] + 0.00585607 prot_G00137 [chloroplast] + 0.00852701 prot_G00232 [chloroplast] + 0.0043989 prot_G00284 [chloroplast] + 0.00411388 prot_G00503 [chloroplast] + 0.00354605 prot_G00579 [chloroplast] + 0.0105973 prot_G00800 [chloroplast] + 0.00334461 prot_G00816 [chloroplast] + 0.00721216 prot_G01079 [chloroplast] + 0.0033811 prot_G01636 [chloroplast] + 0.0170967 prot_G01673 [chloroplast] + 0.0118793 prot_G01706 [chloroplast] + 0.014829 prot_G01779 [chloroplast] + 0.0144323 prot_P56761 [chloroplast] + 0.00342562 prot_P56779 [chloroplast] + 0.00150243 prot_P56781 [chloroplast] + 0.0025454 prot_P56782 [chloroplast] + 0.00239724 prot_P56790 [chloroplast] + 0.00163125 prot_P60129 [chloroplast] + 0.00139477 prot_P61839 [chloroplast] + 0.00161446 prot_P62095 [chloroplast] + 0.00152104 prot_P62100 [chloroplast] + 0.00138054 prot_P62109 [chloroplast] + 0.00172321 prot_P62113 [chloroplast] => O2, oxygen [chloroplast] + 4 H+, proton [thylakoidLumen] + 2 Plastoquinol-9 [chloroplast]
   Genes: ATTanz_1_CG10190 and ATTanz_1_CG10430 and ATTanz_1_CG11040 and ATTanz_1_CG11250 and ATTanz_1_1G15490 and ATTanz_1_1G42390 and ATTanz_1_1G59910 and ATTanz_1_1G70640 and ATTanz_1_2G14190 and ATTanz_1_2G29960 and ATTanz_1_3G30260 and ATTanz_1_3G46540 and ATTanz_1_4G28350 and AtCg00070 and AtCg00080 and AtCg00220 and AtCg00270 and AtCg00300 and AtCg00550 and AtCg00560 and AtCg00570 and AtCg00580 and AtCg00690 and AtCg00700

2561. photosystem II, EC 1.10.3.9
   2 H2O, water [chloroplast] + 4 H+, proton [chloroplast] + 4 Photon [chloroplast] + 2 Plastoquinone-9 [chloroplast] + 0.00847227 prot_G00024 [chloroplast] + 0.00585607 prot_G00137 [chloroplast] + 0.00852701 prot_G00232 [chloroplast] + 0.0043989 prot_G00284 [chloroplast] + 0.00411388 prot_G00503 [chloroplast] + 0.00354605 prot_G00579 [chloroplast] + 0.0105973 prot_G00800 [chloroplast] + 0.00334461 prot_G00816 [chloroplast] + 0.00721216 prot_G01079 [chloroplast] + 0.0170967 prot_G01601 [chloroplast] + 0.0033811 prot_G01664 [chloroplast] + 0.0118793 prot_G01706 [chloroplast] + 0.014829 prot_G01779 [chloroplast] + 0.0144323 prot_P56761 [chloroplast] + 0.00342562 prot_P56779 [chloroplast] + 0.00150243 prot_P56781 [chloroplast] + 0.0025454 prot_P56782 [chloroplast] + 0.00239724 prot_P56790 [chloroplast] + 0.00163125 prot_P60129 [chloroplast] + 0.00139477 prot_P61839 [chloroplast] + 0.00161446 prot_P62095 [chloroplast] + 0.00152104 prot_P62100 [chloroplast] + 0.00138054 prot_P62109 [chloroplast] + 0.00172321 prot_P62113 [chloroplast] => O2, oxygen [chloroplast] + 4 H+, proton [thylakoidLumen] + 2 Plastoquinol-9 [chloroplast]
   Genes: ATTanz_1_CG10190 and ATTanz_1_CG10430 and ATTanz_1_CG11030 and ATTanz_1_CG11260 and ATTanz_1_1G15490 and ATTanz_1_1G42390 and ATTanz_1_1G59910 and ATTanz_1_1G70640 and ATTanz_1_2G14190 and ATTanz_1_2G29960 and ATTanz_1_3G30260 and ATTanz_1_3G46540 and ATTanz_1_4G28350 and AtCg00070 and AtCg00080 and AtCg00220 and AtCg00270 and AtCg00300 and AtCg00550 and AtCg00560 and AtCg00570 and AtCg00580 and AtCg00690 and AtCg00700

2562. photosystem II, EC 1.10.3.9
   2 H2O, water [chloroplast] + 4 H+, proton [chloroplast] + 4 Photon [chloroplast] + 2 Plastoquinone-9 [chloroplast] + 0.00847227 prot_G00024 [chloroplast] + 0.00585607 prot_G00137 [chloroplast] + 0.00852701 prot_G00232 [chloroplast] + 0.0043989 prot_G00284 [chloroplast] + 0.00411388 prot_G00503 [chloroplast] + 0.00354605 prot_G00579 [chloroplast] + 0.0105973 prot_G00800 [chloroplast] + 0.00334461 prot_G00816 [chloroplast] + 0.00721216 prot_G01079 [chloroplast] + 0.0033811 prot_G01568 [chloroplast] + 0.0118793 prot_G01706 [chloroplast] + 0.0167511 prot_G01767 [chloroplast] + 0.014829 prot_G01779 [chloroplast] + 0.0144323 prot_P56761 [chloroplast] + 0.00342562 prot_P56779 [chloroplast] + 0.00150243 prot_P56781 [chloroplast] + 0.0025454 prot_P56782 [chloroplast] + 0.00239724 prot_P56790 [chloroplast] + 0.00163125 prot_P60129 [chloroplast] + 0.00139477 prot_P61839 [chloroplast] + 0.00161446 prot_P62095 [chloroplast] + 0.00152104 prot_P62100 [chloroplast] + 0.00138054 prot_P62109 [chloroplast] + 0.00172321 prot_P62113 [chloroplast] => O2, oxygen [chloroplast] + 4 H+, proton [thylakoidLumen] + 2 Plastoquinol-9 [chloroplast]
   Genes: ATTanz_1_CG10190 and ATTanz_1_CG10430 and ATTanz_1_CG10940 and ATTanz_1_CG11350 and ATTanz_1_1G15490 and ATTanz_1_1G42390 and ATTanz_1_1G59910 and ATTanz_1_1G70640 and ATTanz_1_2G14190 and ATTanz_1_2G29960 and ATTanz_1_3G30260 and ATTanz_1_3G46540 and ATTanz_1_4G28350 and AtCg00070 and AtCg00080 and AtCg00220 and AtCg00270 and AtCg00300 and AtCg00550 and AtCg00560 and AtCg00570 and AtCg00580 and AtCg00690 and AtCg00700

2563. photosystem II, EC 1.10.3.9
   2 H2O, water [chloroplast] + 4 H+, proton [chloroplast] + 4 Photon [chloroplast] + 2 Plastoquinone-9 [chloroplast] + 0.00847227 prot_G00024 [chloroplast] + 0.00585607 prot_G00137 [chloroplast] + 0.00852701 prot_G00232 [chloroplast] + 0.0043989 prot_G00284 [chloroplast] + 0.00411388 prot_G00503 [chloroplast] + 0.00354605 prot_G00579 [chloroplast] + 0.0105973 prot_G00800 [chloroplast] + 0.00334461 prot_G00816 [chloroplast] + 0.00721216 prot_G01079 [chloroplast] + 0.0170967 prot_G01639 [chloroplast] + 0.0118793 prot_G01706 [chloroplast] + 0.0033811 prot_G01765 [chloroplast] + 0.014829 prot_G01779 [chloroplast] + 0.0144323 prot_P56761 [chloroplast] + 0.00342562 prot_P56779 [chloroplast] + 0.00150243 prot_P56781 [chloroplast] + 0.0025454 prot_P56782 [chloroplast] + 0.00239724 prot_P56790 [chloroplast] + 0.00163125 prot_P60129 [chloroplast] + 0.00139477 prot_P61839 [chloroplast] + 0.00161446 prot_P62095 [chloroplast] + 0.00152104 prot_P62100 [chloroplast] + 0.00138054 prot_P62109 [chloroplast] + 0.00172321 prot_P62113 [chloroplast] => O2, oxygen [chloroplast] + 4 H+, proton [thylakoidLumen] + 2 Plastoquinol-9 [chloroplast]
   Genes: ATTanz_1_CG10190 and ATTanz_1_CG10430 and ATTanz_1_CG10930 and ATTanz_1_CG11360 and ATTanz_1_1G15490 and ATTanz_1_1G42390 and ATTanz_1_1G59910 and ATTanz_1_1G70640 and ATTanz_1_2G14190 and ATTanz_1_2G29960 and ATTanz_1_3G30260 and ATTanz_1_3G46540 and ATTanz_1_4G28350 and AtCg00070 and AtCg00080 and AtCg00220 and AtCg00270 and AtCg00300 and AtCg00550 and AtCg00560 and AtCg00570 and AtCg00580 and AtCg00690 and AtCg00700

2564. photosystem II, EC 1.10.3.9
   2 H2O, water [chloroplast] + 4 H+, proton [chloroplast] + 4 Photon [chloroplast] + 2 Plastoquinone-9 [chloroplast] + 0.00847227 prot_G00024 [chloroplast] + 0.00585607 prot_G00137 [chloroplast] + 0.00852701 prot_G00232 [chloroplast] + 0.0043989 prot_G00284 [chloroplast] + 0.00411388 prot_G00503 [chloroplast] + 0.00354605 prot_G00579 [chloroplast] + 0.0105973 prot_G00800 [chloroplast] + 0.00334461 prot_G00816 [chloroplast] + 0.00721216 prot_G01079 [chloroplast] + 0.0118793 prot_G01575 [chloroplast] + 0.0162694 prot_G01576 [chloroplast] + 0.0266649 prot_G01619 [chloroplast] + 0.0033811 prot_G01684 [chloroplast] + 0.0144323 prot_P56761 [chloroplast] + 0.00342562 prot_P56779 [chloroplast] + 0.00150243 prot_P56781 [chloroplast] + 0.0025454 prot_P56782 [chloroplast] + 0.00239724 prot_P56790 [chloroplast] + 0.00163125 prot_P60129 [chloroplast] + 0.00139477 prot_P61839 [chloroplast] + 0.00161446 prot_P62095 [chloroplast] + 0.00152104 prot_P62100 [chloroplast] + 0.00138054 prot_P62109 [chloroplast] + 0.00172321 prot_P62113 [chloroplast] => O2, oxygen [chloroplast] + 4 H+, proton [thylakoidLumen] + 2 Plastoquinol-9 [chloroplast]
   Genes: ATTanz_1_CG10110 and ATTanz_1_CG10500 and ATTanz_1_CG10730 and ATTanz_1_CG11570 and ATTanz_1_1G15490 and ATTanz_1_1G42390 and ATTanz_1_1G59910 and ATTanz_1_1G70640 and ATTanz_1_2G14190 and ATTanz_1_2G29960 and ATTanz_1_3G30260 and ATTanz_1_3G46540 and ATTanz_1_4G28350 and AtCg00070 and AtCg00080 and AtCg00220 and AtCg00270 and AtCg00300 and AtCg00550 and AtCg00560 and AtCg00570 and AtCg00580 and AtCg00690 and AtCg00700